Carbapenem biosynthesis - Bifidobacterium longum subsp. infantis 157F
KEGG pathway blf00332
Organism: Bifidobacterium longum subsp. infantis 157F (Prokaryotes > Bacteria > Actinomycetota > Bifidobacterium)
Projected from a reference pathway through KEGG orthologs, so not all of it need apply to this organism.
Class: Metabolism > Biosynthesis of other secondary metabolites

[Reactions]
* L-Glutamate => L-Glutamyl 5-phosphate. ATP + L-Glutamate <=> ADP + L-Glutamyl 5-phosphate (R00239, EC 2.7.2.11). Catalysed by glutamate 5-kinase: BLIF_1821.
* L-Glutamyl 5-phosphate => L-Glutamate 5-semialdehyde. L-Glutamate 5-semialdehyde + Orthophosphate + NADP+ <=> L-Glutamyl 5-phosphate + NADPH + H+ (R03313, EC 1.2.1.41). Catalysed by glutamate-5-semialdehyde dehydrogenase: BLIF_0604.
